bin91.mdl (vicru93/Community-scale-metabolic-modelling-in-AD): Purine metabolism
Organism: an organism or community that the file does not name
51 reactions and 50 genes.
The model file names no subsystems; reactions are grouped by the subsystem or pathway that their identifiers have in BiGG, VMH, KEGG or MetaCyc, so a group may be only a fragment of its pathway.

reaction | equation | compartment | EC | gene rule | PMID
XTP pyrophosphohydrolase | H2O + XTP -> PPi + 2 H+ + XMP | cytosol | 3.6.1.19, 3.6.1.-, 3.6.1.66 | bin91.fa_assembly.RAST.CDS.1076 | -
Xanthosine 5'-phosphate phosphohydrolase | H2O + XMP -> Phosphate + Xanthosine | cytosol | 3.1.3.5 | (bin91.fa_assembly.RAST.CDS.2216 and bin91.fa_assembly.RAST.CDS.2087_mRNA and bin91.fa_assembly.RAST.CDS.2087 and bin91.fa_assembly.RAST.CDS.2216_mRNA) or (bin91.fa_assembly.RAST.CDS.204_mRNA and bin91.fa_assembly.RAST.CDS.204) | -
Xanthosine:orthophosphate ribosyltransferase | Phosphate + Xanthosine <-> XAN + Ribose 1-phosphate | cytosol | 2.4.2.1, 2.4.2.- | bin91.fa_assembly.RAST.CDS.131 | -
hypoxanthine:NAD+ oxidoreductase | H2O + NAD + HYXN <-> NADH + H+ + XAN | cytosol | 1.17.1.4 | bin91.fa_assembly.RAST.CDS.1046_mRNA and bin91.fa_assembly.RAST.CDS.1046 and bin91.fa_assembly.RAST.CDS.2325_mRNA and bin91.fa_assembly.RAST.CDS.1047 and bin91.fa_assembly.RAST.CDS.2325 and bin91.fa_assembly.RAST.CDS.2323 and bin91.fa_assembly.RAST.CDS.1047_mRNA and bin91.fa_assembly.RAST.CDS.1045 and bin91.fa_assembly.RAST.CDS.1045_mRNA and bin91.fa_assembly.RAST.CDS.2323_mRNA | -
xanthine:NAD+ oxidoreductase | H2O + NAD + XAN -> NADH + H+ + Urate | cytosol | 1.17.1.4, 1.1.1.204 | bin91.fa_assembly.RAST.CDS.1046_mRNA and bin91.fa_assembly.RAST.CDS.1046 and bin91.fa_assembly.RAST.CDS.2325_mRNA and bin91.fa_assembly.RAST.CDS.1047 and bin91.fa_assembly.RAST.CDS.2325 and bin91.fa_assembly.RAST.CDS.2323 and bin91.fa_assembly.RAST.CDS.1047_mRNA and bin91.fa_assembly.RAST.CDS.1045 and bin91.fa_assembly.RAST.CDS.1045_mRNA and bin91.fa_assembly.RAST.CDS.2323_mRNA | -
inosine:phosphate alpha-D-ribosyltransferase | Phosphate + Inosine <-> HYXN + Ribose 1-phosphate | cytosol | 2.4.2.1, 2.4.2.15 | bin91.fa_assembly.RAST.CDS.131 | -
IMP:diphosphate phospho-D-ribosyltransferase | PRPP + HYXN -> PPi + H+ + IMP | cytosol | 2.4.2.8 | bin91.fa_assembly.RAST.CDS.541 and bin91.fa_assembly.RAST.CDS.541_mRNA | -
IMP:L-aspartate ligase (GDP-forming) | GTP + L-Aspartate + IMP -> Phosphate + GDP + 2 H+ + Adenylosuccinate | cytosol | 6.3.4.4 | bin91.fa_assembly.RAST.CDS.2124_mRNA and bin91.fa_assembly.RAST.CDS.2124 | -
N6-(1,2-dicarboxyethyl)AMP AMP-lyase (fumarate-forming) | Adenylosuccinate <-> AMP + Fumarate | cytosol | 4.3.2.2 | bin91.fa_assembly.RAST.CDS.428 or bin91.fa_assembly.RAST.CDS.428 | -
1-(5'-Phosphoribosyl)-5-amino-4-(N-succinocarboxamide)-imidazole AMP-lyase | SAICAR <-> H+ + Fumarate + AICAR | cytosol | 4.3.2.2 | bin91.fa_assembly.RAST.CDS.428 | -
10-Formyltetrahydrofolate:5'-phosphoribosyl-5-amino-4-imidazolecarboxamide formyltransferase | 10-Formyltetrahydrofolate + AICAR <-> Tetrahydrofolate + FAICAR | cytosol | 2.1.2.3 | bin91.fa_assembly.RAST.CDS.200 | -
IMP 1,2-hydrolase (decyclizing) | H2O + IMP <-> FAICAR | cytosol | 2.1.2.3, 3.5.4.10 | bin91.fa_assembly.RAST.CDS.200 | -
Inosine 5'-monophosphate phosphohydrolase | H2O + IMP -> Phosphate + Inosine | cytosol | 3.1.3.99, 3.1.3.5 | (bin91.fa_assembly.RAST.CDS.2216 and bin91.fa_assembly.RAST.CDS.2087_mRNA and bin91.fa_assembly.RAST.CDS.2087 and bin91.fa_assembly.RAST.CDS.2216_mRNA) or (bin91.fa_assembly.RAST.CDS.204_mRNA and bin91.fa_assembly.RAST.CDS.204) | -
Deoxyinosine:orthophosphate ribosyltransferase | Phosphate + Deoxyinosine <-> HYXN + deoxyribose-1-phosphate | cytosol | 2.4.2.1, 2.4.2.4 | bin91.fa_assembly.RAST.CDS.131 | -
Deoxyadenosine:orthophosphate ribosyltransferase | Phosphate + Deoxyadenosine <-> Adenine + deoxyribose-1-phosphate | cytosol | 2.4.2.1 | bin91.fa_assembly.RAST.CDS.131 | -
Adenosine:phosphate alpha-D-ribosyltransferase | Phosphate + Adenosine <-> Adenine + Ribose 1-phosphate | cytosol | 2.4.2.1 | bin91.fa_assembly.RAST.CDS.131 | -
guanosine:phosphate alpha-D-ribosyltransferase | Phosphate + Guanosine <-> Guanine + Ribose 1-phosphate | cytosol | 2.4.2.1, 2.4.2.15 | bin91.fa_assembly.RAST.CDS.131 | -
GMP:diphosphate 5-phospho-alpha-D-ribosyltransferase | PRPP + Guanine -> PPi + H+ + GMP | cytosol | 2.4.2.7, 2.4.2.22, 2.4.2.8 | bin91.fa_assembly.RAST.CDS.541 and bin91.fa_assembly.RAST.CDS.541_mRNA | -
Guanosine 5'-monophosphate phosphohydrolase | H2O + GMP -> Phosphate + Guanosine | cytosol | 3.1.3.5 | (bin91.fa_assembly.RAST.CDS.2216 and bin91.fa_assembly.RAST.CDS.2087_mRNA and bin91.fa_assembly.RAST.CDS.2087 and bin91.fa_assembly.RAST.CDS.2216_mRNA) or (bin91.fa_assembly.RAST.CDS.204_mRNA and bin91.fa_assembly.RAST.CDS.204) | -
ATP:GMP phosphotransferase | ATP + H+ + GMP <-> ADP + GDP | cytosol | 2.7.4.8 | bin91.fa_assembly.RAST.CDS.2283_mRNA and bin91.fa_assembly.RAST.CDS.2283 | -
Deoxyguanosine:orthophosphate ribosyltransferase | Phosphate + Deoxyguanosine <-> Guanine + deoxyribose-1-phosphate | cytosol | 2.4.2.1, 2.4.2.4 | bin91.fa_assembly.RAST.CDS.131 | -
Guanine aminohydrolase | H2O + H+ + Guanine -> NH3 + XAN | cytosol | 3.5.4.3 | bin91.fa_assembly.RAST.CDS.1996 and bin91.fa_assembly.RAST.CDS.1996_mRNA and bin91.fa_assembly.RAST.CDS.2133 | -
ATP:AMP phosphotransferase | ATP + AMP + H+ <-> 2 ADP | cytosol | 2.7.4.3 | bin91.fa_assembly.RAST.CDS.1432 and bin91.fa_assembly.RAST.CDS.1432_mRNA | -
2'-Deoxyguanosine 5'-triphosphate:oxydized-thioredoxin 2'-oxidoreductase | GTP + trdrd -> H2O + dGTP + trdox | cytosol | 1.17.4.2 | bin91.fa_assembly.RAST.CDS.138 and bin91.fa_assembly.RAST.CDS.138_mRNA | -
dGTP:pyruvate 2-O-phosphotransferase | Pyruvate + dGTP <-> Phosphoenolpyruvate + H+ + dGDP | cytosol | 2.7.1.40 | bin91.fa_assembly.RAST.CDS.677_mRNA and bin91.fa_assembly.RAST.CDS.677 | -
dATP:pyruvate 2-O-phosphotransferase | Pyruvate + dATP <-> Phosphoenolpyruvate + H+ + dADP | cytosol | 2.7.1.40 | bin91.fa_assembly.RAST.CDS.677_mRNA and bin91.fa_assembly.RAST.CDS.677 | -
ATP:dAMP phosphotransferase | ATP + H+ + dAMP <-> ADP + dADP | cytosol | 2.7.4.11, 2.7.4.3 | bin91.fa_assembly.RAST.CDS.1432 and bin91.fa_assembly.RAST.CDS.1432_mRNA | -
ATP:dADP phosphotransferase | ATP + dADP <-> ADP + dATP | cytosol | 2.7.4.6 | bin91.fa_assembly.RAST.CDS.2189_mRNA and bin91.fa_assembly.RAST.CDS.2189 | -
ATP:(d)GMP phosphotransferase | ATP + H+ + dGMP <-> ADP + dGDP | cytosol | 2.7.4.8, 2.7.4.12 | bin91.fa_assembly.RAST.CDS.2283_mRNA and bin91.fa_assembly.RAST.CDS.2283 | -
ATP:dGDP phosphotransferase | ATP + dGDP <-> ADP + dGTP | cytosol | 2.7.4.6 | bin91.fa_assembly.RAST.CDS.2189_mRNA and bin91.fa_assembly.RAST.CDS.2189 | -
2'-Deoxyguanosine 5'-triphosphate diphosphohydrolase | H2O + dGTP -> PPi + 2 H+ + dGMP | cytosol | 3.6.1.19, 3.6.1.- | bin91.fa_assembly.RAST.CDS.2400_mRNA and bin91.fa_assembly.RAST.CDS.2400 | -
2'-Deoxyguanosine 5'-monophosphate phosphohydrolase | H2O + dGMP -> Phosphate + Deoxyguanosine | cytosol | 3.1.3.5 | (bin91.fa_assembly.RAST.CDS.2216 and bin91.fa_assembly.RAST.CDS.2087_mRNA and bin91.fa_assembly.RAST.CDS.2087 and bin91.fa_assembly.RAST.CDS.2216_mRNA) or (bin91.fa_assembly.RAST.CDS.204_mRNA and bin91.fa_assembly.RAST.CDS.204) | -
ATP:GDP phosphotransferase | ATP + GDP <-> ADP + GTP | cytosol | 2.7.4.6 | bin91.fa_assembly.RAST.CDS.2189_mRNA and bin91.fa_assembly.RAST.CDS.2189 | -
Adenosine 5'-monophosphate phosphohydrolase | H2O + AMP -> Phosphate + Adenosine | cytosol | 3.1.3.5 | bin91.fa_assembly.RAST.CDS.2216 and bin91.fa_assembly.RAST.CDS.2087_mRNA and bin91.fa_assembly.RAST.CDS.2087 and bin91.fa_assembly.RAST.CDS.2216_mRNA | -
Adenosine aminohydrolase | H2O + H+ + Adenosine -> NH3 + Inosine | cytosol | 3.5.4.4 | bin91.fa_assembly.RAST.CDS.2256_mRNA and bin91.fa_assembly.RAST.CDS.1073_mRNA and bin91.fa_assembly.RAST.CDS.2256 and bin91.fa_assembly.RAST.CDS.1073 | -
ATP:IDP phosphotransferase | ATP + IDP <-> ADP + ITP | cytosol | 2.7.4.6 | bin91.fa_assembly.RAST.CDS.2189_mRNA and bin91.fa_assembly.RAST.CDS.2189 | -
Inosine 5'-triphosphate pyrophosphohydrolase | H2O + ITP -> PPi + 2 H+ + IMP | cytosol | 3.6.1.19, 3.6.1.-, 3.6.1.8 | bin91.fa_assembly.RAST.CDS.1076 | -
GTP:pyruvate 2-O-phosphotransferase | Pyruvate + GTP -> GDP + Phosphoenolpyruvate + H+ | cytosol | 2.7.1.40 | bin91.fa_assembly.RAST.CDS.677_mRNA and bin91.fa_assembly.RAST.CDS.677 | -
ATP diphosphate-lyase (cyclizing; 3',5'-cyclic-AMP-forming) | ATP -> PPi + H+ + cAMP | cytosol | 4.6.1.1 | bin91.fa_assembly.RAST.CDS.29_mRNA and bin91.fa_assembly.RAST.CDS.29 | -
GTP phosphohydrolase (vesicle-releasing) | H2O + GTP -> Phosphate + GDP + H+ | cytosol | 3.6.1.15, 3.6.5.2, 3.6.1.5, 3.6.5.6, 3.6.5.5, 3.6.5.3, 3.6.5.4, 3.6.5.1 | bin91.fa_assembly.RAST.CDS.223_mRNA and bin91.fa_assembly.RAST.CDS.223 | -
2'-Deoxyadenosine 5'-monophosphate phosphohydrolase | H2O + dAMP -> Phosphate + Deoxyadenosine | cytosol | 3.1.3.5 | (bin91.fa_assembly.RAST.CDS.2216 and bin91.fa_assembly.RAST.CDS.2087_mRNA and bin91.fa_assembly.RAST.CDS.2087 and bin91.fa_assembly.RAST.CDS.2216_mRNA) or (bin91.fa_assembly.RAST.CDS.204_mRNA and bin91.fa_assembly.RAST.CDS.204) | -
Deoxyadenosine aminohydrolase | H2O + H+ + Deoxyadenosine -> NH3 + Deoxyinosine | cytosol | 3.5.4.4 | bin91.fa_assembly.RAST.CDS.2256_mRNA and bin91.fa_assembly.RAST.CDS.1073_mRNA and bin91.fa_assembly.RAST.CDS.2256 and bin91.fa_assembly.RAST.CDS.1073 | -
GTP diphosphohydrolase (diphosphate-forming) | H2O + GTP -> PPi + 2 H+ + GMP | cytosol | 3.6.1.19, 3.6.1.8 | bin91.fa_assembly.RAST.CDS.2400_mRNA and bin91.fa_assembly.RAST.CDS.2400 | -
2'-Deoxyguanosine 5'-diphosphate:oxidized-thioredoxin 2'-oxidoreductase | GDP + trdrd -> H2O + dGDP + trdox | cytosol | 1.17.4.1 | bin91.fa_assembly.RAST.CDS.1545 | -
ATP:carbamate phosphotransferase | ATP + CO2 + NH3 <-> ADP + 2 H+ + Carbamoylphosphate | cytosol | 2.7.2.2 | bin91.fa_assembly.RAST.CDS.1509_mRNA and bin91.fa_assembly.RAST.CDS.1509 | -
ATP diphosphohydrolase (diphosphate-forming) | H2O + ATP -> PPi + AMP + 2 H+ | cytosol | 3.6.1.8 | bin91.fa_assembly.RAST.CDS.2400_mRNA and bin91.fa_assembly.RAST.CDS.2400 | -
ATP:dIDP phosphotransferase | ATP + dIDP <-> ADP + dITP | cytosol | 2.7.4.6 | bin91.fa_assembly.RAST.CDS.2189_mRNA and bin91.fa_assembly.RAST.CDS.2189 | -
2'-Deoxyinosine-5'-triphosphate pyrophosphohydrolase | H2O + dITP -> PPi + 2 H+ + dIMP | cytosol | 3.6.1.19, 3.6.1.- | bin91.fa_assembly.RAST.CDS.1076 | -
2'-Deoxyadenosine 5'-triphosphate:oxydized-thioredoxin 2'-oxidoreductase | ATP + trdrd -> H2O + dATP + trdox | cytosol | 1.17.4.2 | bin91.fa_assembly.RAST.CDS.138 and bin91.fa_assembly.RAST.CDS.138_mRNA | -
rxn04457 | 5-Hydroxy-2-oxo-4-ureido-2,5-dihydro-1H-imidazole-5-carboxylate -> CO2 + (R)-Allantoin | cytosol | - | - | -
ATP hydrolysis | ATP + H2O -> ADP + Phosphate + H+ | cytosol | 3.6.4.7, 3.6.3.54, 3.6.3.8, 3.6.4.12, 3.6.3.15, 3.6.3.47, 3.6.3.18, 3.6.3.49, 3.6.3.24, 3.6.3.51, 3.6.3.48, 3.6.4.4, 3.6.3.28, 3.6.3.20, 3.6.3.5, 3.6.3.12, 3.6.3.42, 3.6.3.35, 3.6.1.15, 3.6.3.14, 3.6.3.39, 3.6.3.23, 3.6.3.22, 3.6.3.41, 3.6.3.3, 3.6.3.50, 3.6.4.1, 3.6.3.16, 3.6.3.26, 3.6.3.37, 3.6.3.52, 3.6.3.9, 3.6.4.2, 3.6.3.10, 3.6.3.6, 3.6.3.4, 3.6.3.46, 3.6.3.40, 3.6.3.21, 3.6.3.25, 3.6.3.30, 3.6.3.27, 3.6.3.1, 3.6.3.17, 3.6.1.8, 3.6.3.29, 3.6.1.3, 3.6.3.36, 3.6.3.43, 3.6.3.7, 3.6.4.5, 3.6.4.6, 3.6.3.31, 3.6.3.55, 3.6.3.38, 3.6.4.13, 3.6.4.3, 3.6.3.33, 3.6.3.11, 3.6.4.8, 3.6.3.53, 3.6.1.5, 3.6.3.19, 3.6.3.34, 3.6.3.44, 3.6.4.10, 3.6.4.9, 3.6.4.11, 3.6.3.2, 3.6.3.32 | - | -

Genes: bin91.fa_assembly.RAST.CDS.541, bin91.fa_assembly.RAST.CDS.541_mRNA, bin91.fa_assembly.RAST.CDS.131, bin91.fa_assembly.RAST.CDS.428, bin91.fa_assembly.RAST.CDS.1046_mRNA, bin91.fa_assembly.RAST.CDS.1046, bin91.fa_assembly.RAST.CDS.2325_mRNA, bin91.fa_assembly.RAST.CDS.1047, bin91.fa_assembly.RAST.CDS.2325, bin91.fa_assembly.RAST.CDS.2323, bin91.fa_assembly.RAST.CDS.1047_mRNA, bin91.fa_assembly.RAST.CDS.1045, bin91.fa_assembly.RAST.CDS.1045_mRNA, bin91.fa_assembly.RAST.CDS.2323_mRNA, bin91.fa_assembly.RAST.CDS.1076, bin91.fa_assembly.RAST.CDS.1432, bin91.fa_assembly.RAST.CDS.1432_mRNA, bin91.fa_assembly.RAST.CDS.2216, bin91.fa_assembly.RAST.CDS.2087_mRNA, bin91.fa_assembly.RAST.CDS.2087, bin91.fa_assembly.RAST.CDS.2216_mRNA, bin91.fa_assembly.RAST.CDS.204_mRNA, bin91.fa_assembly.RAST.CDS.204, bin91.fa_assembly.RAST.CDS.677_mRNA, bin91.fa_assembly.RAST.CDS.677, bin91.fa_assembly.RAST.CDS.138, bin91.fa_assembly.RAST.CDS.138_mRNA, bin91.fa_assembly.RAST.CDS.2189_mRNA, bin91.fa_assembly.RAST.CDS.2189, bin91.fa_assembly.RAST.CDS.2124_mRNA, bin91.fa_assembly.RAST.CDS.2124, bin91.fa_assembly.RAST.CDS.2283_mRNA, bin91.fa_assembly.RAST.CDS.2283, bin91.fa_assembly.RAST.CDS.200, bin91.fa_assembly.RAST.CDS.29_mRNA, bin91.fa_assembly.RAST.CDS.29, bin91.fa_assembly.RAST.CDS.223_mRNA, bin91.fa_assembly.RAST.CDS.223, bin91.fa_assembly.RAST.CDS.2400_mRNA, bin91.fa_assembly.RAST.CDS.2400, bin91.fa_assembly.RAST.CDS.1545, bin91.fa_assembly.RAST.CDS.1509_mRNA, bin91.fa_assembly.RAST.CDS.1509, bin91.fa_assembly.RAST.CDS.1996, bin91.fa_assembly.RAST.CDS.1996_mRNA, bin91.fa_assembly.RAST.CDS.2133, bin91.fa_assembly.RAST.CDS.2256_mRNA, bin91.fa_assembly.RAST.CDS.1073_mRNA, bin91.fa_assembly.RAST.CDS.2256, bin91.fa_assembly.RAST.CDS.1073